Lysine biosynthesis in Lactiplantibacillus plantarum
Subsystem of Lactobacillus plantarum strain MF1298 (Tjmoutinho/Lactobacillus), a genome-scale metabolic model of Lactiplantibacillus plantarum. It holds 7 reactions and 4 genes.
The model file names no subsystems; reactions are grouped by the subsystem or pathway that their identifiers have in BiGG, VMH, KEGG or MetaCyc, so a group may be only a fragment of its pathway.

- H2O + N-acetyl-LL-2,6-diaminopimelate <=> Acetate + LL-2,6-Diaminopimelate in the cytosol. N6-Acetyl-LL-2,6-diaminoheptanedioate amidohydrolase (EC 3.5.1.47), encoded by 1590_._323_._peg_._1905.
- LL-2,6-Diaminopimelate <=> meso-2,6-Diaminopimelate in the cytosol. LL-2,6-Diaminoheptanedioate 2-epimerase (EC 5.1.1.7), encoded by 1590_._323_._peg_._1835.
- H+ + meso-2,6-Diaminopimelate <=> CO2 + L-Lysine in the cytosol. meso-2,6-diaminoheptanedioate carboxy-lyase (L-lysine-forming) (EC 4.1.1.20), encoded by 1590_._323_._peg_._1430.
- ATP + meso-2,6-Diaminopimelate + UDP-N-acetylmuramoyl-L-alanyl-D-glutamate => ADP + Phosphate + H+ + UDP-N-acetylmuramoyl-L-alanyl-D-gamma-glutamyl-meso-2-6-diaminopimelate in the cytosol. UDP-N-acetylmuramoyl-L-alanyl-D-glutamate:(L)-meso-2,6-diaminoheptanedioate gamma-ligase (ADP-forming) (EC 6.3.2.13), no gene assigned.
- ATP + Ala-Ala + UDP-N-acetylmuramoyl-L-alanyl-D-gamma-glutamyl-meso-2-6-diaminopimelate => ADP + Phosphate + H+ + UDP-N-acetylmuramoyl-L-alanyl-D-glutamyl-6-carboxy-L-lysyl-D-alanyl- D-alanine in the cytosol. UDP-N-acetylmuramoyl-L-alanyl-D-glutamyl-meso-2,6-diaminoheptanedioate:D-alanyl-D-alanine ligase(ADP-forming) (EC 6.3.2.10, 6.3.2.15), no gene assigned.
- L-2-Amino-6-oxopimelate => H2O + H+ + tetrahydrodipicolinate in the cytosol. rxn03012 (EC 3.5.99.-), no gene assigned.
- H2O + Acetyl-CoA + tetrahydrodipicolinate <=> CoA + L-2-Acetamido-6-oxopimelate in the cytosol. Acetyl-CoA:L-2,3,4,5-tetrahydrodipicolinate N2-acetyltransferase (EC 2.3.1.89), encoded by 1590_._323_._peg_._1906.